Valine, leucine and isoleucine degradation in Lactiplantibacillus plantarum
Subsystem of Lactobacillus plantarum strain Lp813 (Tjmoutinho/Lactobacillus), a genome-scale metabolic model of Lactiplantibacillus plantarum. It holds 3 reactions and 1 gene.
The model file names no subsystems; reactions are grouped by the subsystem or pathway that their identifiers have in BiGG, VMH, KEGG or MetaCyc, so a group may be only a fragment of its pathway.

reaction | equation | compartment | EC | gene rule | PMID
L-Isoleucine:2-oxoglutarate aminotransferase | 2-Oxoglutarate + L-Isoleucine <=> L-Glutamate + 3MOP | cytosol | 2.6.1.42 | 1590_._485_._peg_._2242 | -
L-Valine:2-oxoglutarate aminotransferase | 2-Oxoglutarate + L-Valine <=> L-Glutamate + 3-Methyl-2-oxobutanoate | cytosol | 2.6.1.42, 2.6.1.6 | 1590_._485_._peg_._2242 | -
L-Leucine:2-oxoglutarate aminotransferase | 2-Oxoglutarate + L-Leucine <=> L-Glutamate + 4MOP | cytosol | 2.6.1.42, 2.6.1.6, 2.6.1.67 | 1590_._485_._peg_._2242 | -